Biotin metabolism in Homo sapiens
Subsystem of ecModel (SysBioChalmers/EnzymeConstrained_humanModels), a genome-scale metabolic model of Homo sapiens. It holds 14 reactions and 3 genes.

1. (No1) (HMR_7662No1)
   biocytin [nucleus] + H2O [nucleus] + 0.00072464 prot_P43251 [extracellular] => biotin [nucleus] + lysine [nucleus]
   Genes: BTD

2. (No1) (HMR_7663No1)
   biocytin + H2O + 0.00072464 prot_P43251 => biotin + lysine  (extracellular)
   Genes: BTD

3. HMR_7669
   m00185c + lysine => apoC-lys + H+ + H2O  (cytosol)

4. (No1) (HMR_7670No1)
   apoC-lys [cytosol] + biotinyl-5-AMP [cytosol] + 0.1634 prot_P50747 [extracellular] => AMP [cytosol] + apoC-lys [cytosol] + H+ [cytosol]
   Genes: HLCS

5. HMR_7671, EC 3.4.-.-
   apoC-lys + H2O => m00185c + biocytin  (cytosol)

6. (No1) (HMR_7661No1)
   biocytin [cytosol] + H2O [cytosol] + 0.00072464 prot_P43251 [extracellular] => biotin [cytosol] + lysine [cytosol]
   Genes: BTD

7. (No1) (HMR_7668No1)
   ATP [cytosol] + biotin [cytosol] + H+ [cytosol] + 6.1728e-10 prot_P50747 [extracellular] => biotinyl-5-AMP [cytosol] + PPi [cytosol]
   Genes: HLCS

8. (No1) (HMR_7672No1)
   apoC-lys [cytosol] + ATP [cytosol] + HCO3- [cytosol] + 0.0017921 prot_O00763 [extracellular] => ADP [cytosol] + carboxybiotin-carboxyl-carrier [cytosol] + Pi [cytosol]
   Genes: ACACB

9. (No1) (HMR_7673No1)
   acetyl-CoA [cytosol] + carboxybiotin-carboxyl-carrier [cytosol] + H+ [cytosol] + 2.354e-05 prot_O00763 [extracellular] => apoC-lys [cytosol] + malonyl-CoA [cytosol]
   Genes: ACACB

10. Apocarboxylase Formation, Mitochondrial (APOCFm)
   lysine + m00185m => H+ + H2O + apoC-lys  (mitochondria)

11. Holocarboxylase Synthestase (Biotin Protein Ligase), Mitochondrial (No1) (BTNPLmNo1)
   apoC-lys [mitochondria] + biotinyl-5-AMP [mitochondria] + 0.1634 prot_P50747 [extracellular] => AMP [mitochondria] + H+ [mitochondria] + apoC-lys [mitochondria]
   Genes: HLCS

12. Proteolysis of ApoC-Lys-Biotin, Mitochondrial (APOC_LYS_BTNPm)
   H2O + apoC-lys => m00185m + biocytin  (mitochondria)

13. Biotinidase (Biotin), Mitochondrial (No1) (BTNDmNo1)
   H2O [mitochondria] + biocytin [mitochondria] + 0.00072464 prot_P43251 [extracellular] => lysine [mitochondria] + biotin [mitochondria]
   Genes: BTD

14. Biotin-[Acetyl Coenzyme A-Carboxylase] Ligase, Mitochondrial (No1) (BACCLmNo1)
   ATP [mitochondria] + H+ [mitochondria] + biotin [mitochondria] + 6.1728e-10 prot_P50747 [extracellular] => PPi [mitochondria] + biotinyl-5-AMP [mitochondria]
   Genes: HLCS